KBase model GCF_001457475.1, a genome-scale metabolic model of Achromobacter xylosoxidans: subsystems with one or two reactions
The model file names no subsystems; reactions are grouped by the subsystem or pathway that their identifiers have in BiGG, VMH, KEGG or MetaCyc, so a group may be only a fragment of its pathway.

Biosynthesis of siderophore group nonribosomal peptides
- H2O + Isochorismate -> Pyruvate + 2,3-Dihydroxy-2,3-dihydrobenzoate in the cytosol. Isochorismate pyruvate-hydrolase (EC 3.3.2.1), encoded by AT699_RS04920 and AT699_RS13285 and AT699_RS02985 and AT699_RS19745.

Cysteine Metabolism
- H2O + ATP + GTP + Sulfate <-> Phosphate + PPi + GDP + H+ + APS in the cytosol. Sulfate adenyltransferase, encoded by AT699_RS29905 and AT699_RS08105 and AT699_RS29910 and AT699_RS08100.
- H2S2O3 + O-Acetyl-L-serine + trdrd -> Acetate + H+ + Sulfite + L-Cysteine + trdox in the cytosol. O3-acetyl-L-serine:thiosulfate 2-amino-2-carboxyethyltransferase (reducing, L-cysteine-forming) (EC 2.5.1.47, 2.5.1.49), encoded by AT699_RS30730 and AT699_RS05735.

glycerol-3-phosphate to cytochrome bo oxidase electron transfer
- Glycerol-3-phosphate + Ubiquinone-8 -> Glycerone-phosphate + Ubiquinol-8 in the cytosol. sn-glycerol 3-phosphate:ubiquinone-8 oxidoreductase (EC 1.1.5.3, 1.1.99.5), encoded by AT699_RS12725.
- Glycerol-3-phosphate + 2-Demethylmenaquinone 8 -> Glycerone-phosphate + 2-Demethylmenaquinol 8 in the cytosol. anaerobic glycerol-3-phosphate dehydrogenase (EC 1.1.5.3, 1.1.99.5), encoded by AT699_RS12725.

superpathway of (Kdo)2-lipid A biosynthesis
- D-Arabinose5-phosphate <-> D-Ribulose5-phosphate in the cytosol. D-arabinose-5-phosphate aldose-ketose-isomerase (EC 5.3.1.13), encoded by AT699_RS29130.

(aminomethyl)phosphonate degradation
- H2O + PPi -> 2 Phosphate + H+ in the cytosol. diphosphate phosphohydrolase (EC 3.6.1.1), encoded by AT699_RS08715.

Lipid A-core biosynthesis (E. coli K-12)
- 3 H+ + kdo2-lipid a + ADP-L-glycero-D-manno-heptose <-> ADP + heptosyl-kdo2-lipidA in the cytosol. heptosyltransferase I (LPS core synthesis) (EC 2.4.-.-), encoded by AT699_RS29800.
- ADP-L-glycero-D-manno-heptose + heptosyl-kdo2-lipidA <-> ADP + heptosyl-heptosyl-kdo2-lipidA in the cytosol. heptosyltransferase II (LPS core synthesis) (EC 2.-.-.-), encoded by AT699_RS20795 and AT699_RS09430 and AT699_RS20810.

Polycyclic aromatic hydrocarbon degradation
- NADH + O2 + 2 H+ + 1-Hydroxy-2-naphthoate -> H2O + NAD + CO2 + 1,2-Naphthalenediol in the cytosol. 1-hydroxy-2-naphthoate,NADH:oxygen oxidoreductase (2-hydroxylating, decarboxylating) (EC 1.14.13.1, 1.14.13.135), encoded by AT699_RS16370.

spermine and spermidine degradation I
- Acetyl-CoA + Spermidine -> CoA + H+ + N1-Acetylspermidine in the cytosol. Spermidine acetyltransferase (EC 2.3.1.57), encoded by AT699_RS11625.

Inositol phosphate metabolism
- H2O + Inositol 1-phosphate -> Phosphate + L-Inositol in the cytosol. 1D-myo-Inositol 1-phosphate phosphohydrolase (EC 3.1.3.25), encoded by AT699_RS21975 and AT699_RS04140.
- H2O + Inositol 4-phosphate -> Phosphate + L-Inositol in the cytosol. 1D-myo-Inositol 4-phosphate phosphohydrolase (EC 3.1.3.25), encoded by AT699_RS21975 and AT699_RS04140.

Purine and Pyrimidine Biosynthesis
- S-Dihydroorotate + Menaquinone 8 -> Orotate + Menaquinol 8 in the cytosol. dihydroorotic acid (menaquinone-8) (EC 1.3.3.1), encoded by AT699_RS05155.

Methane metabolism
- H2O + D-fructose-1,6-bisphosphate <-> Phosphate + D-fructose-6-phosphate in the cytosol. D-Fructose-1,6-bisphosphate 1-phosphohydrolase (EC 3.1.3.11), encoded by AT699_RS08810.
- D-fructose-1,6-bisphosphate <-> Glycerone-phosphate + Glyceraldehyde3-phosphate in the cytosol. D-fructose-1,6-bisphosphate D-glyceraldehyde-3-phosphate-lyase (glycerone-phosphate-forming) (EC 4.1.2.13), encoded by AT699_RS24250.

Cyanoamino acid metabolism
- L-Glutamate + L-3-Cyanoalanine <-> H2O + gamma-Glutamyl-beta-cyanoalanine in the cytosol. (5-Glutamyl)-peptide:amino-acid 5-glutamyltransferase (EC 2.3.2.2), encoded by AT699_RS22550 and AT699_RS06750 and AT699_RS03850 and AT699_RS04585 and AT699_RS24330 and AT699_RS26630 and AT699_RS11800.

Phosphonate and phosphinate metabolism
- Pyruvate + Ciliatine <-> L-Alanine + Phosphonoacetaldehyde in the cytosol. (2-Aminoethyl)phosphonate:pyruvate aminotransferase (EC 2.6.1.37), encoded by AT699_RS04370.
- H2O + Phosphonoacetaldehyde -> Phosphate + H+ + Acetaldehyde in the cytosol. 2-Phosphonoacetaldehyde phosphonohydrolase (EC 3.11.1.1), encoded by AT699_RS08430.

Butirosin and neomycin biosynthesis
- NADH + FMN + 2 H+ -> NAD + FMNH2 in the cytosol. FMNH2:NAD+ oxidoreductase (EC 1.5.1.-, 1.5.1.29, 1.5.1.39), encoded by AT699_RS16715 and AT699_RS01625.

catechol degradation to beta-ketoadipate
- Muconolactone <-> H+ + cis,cis-Muconate in the cytosol. 2,5-Dihydro-5-oxofuran-2-acetate lyase (decyclizing) (EC 5.5.1.1), encoded by AT699_RS15000 and AT699_RS06245.
- Muconolactone <-> 3-oxoadipate-enol-lactone in the cytosol. 5-oxo-2,5-dihydrofuran-2-acetate delta3-delat2-isomerase (EC 5.3.3.4), encoded by AT699_RS27880.

Teichoic acid biosynthesis
- Isopentenyldiphosphate + all-trans-Hexaprenyl diphosphate -> PPi + H+ + all-trans-Heptaprenyl diphosphate in the cytosol. trans-hexaprenyltranstransferase (EC 2.5.1.-, 2.5.1.30), encoded by AT699_RS28810.

superpathway of phospholipid biosynthesis I (bacteria)
- Glycerol-3-phosphate + strcoa -> CoA + 1-octadecanoyl-sn-glycerol 3-phosphate in the cytosol. acyl-CoA:sn-glycerol-3-phosphate 1-O-acyltransferase (EC 2.3.1.15), encoded by AT699_RS07180 and AT699_RS13010.

Carbon fixation in photosynthetic organisms
- Sedoheptulose 1,7-bisphosphate <-> Glycerone-phosphate + D-Erythrose4-phosphate in the cytosol. Sedoheptulose 1,7-bisphosphate D-glyceraldehyde-3-phosphate-lyase (EC 4.1.2.-, 4.1.2.13), encoded by AT699_RS24250.
- D-fructose-6-phosphate + Glyceraldehyde3-phosphate <-> D-Xylulose5-phosphate + D-Erythrose4-phosphate in the cytosol. D-Fructose 6-phosphate:D-glyceraldehyde-3-phosphate glycolaldehyde transferase (EC 2.2.1.1), encoded by AT699_RS24490 or AT699_RS21150 or AT699_RS21155.

Peptidoglycan Metabolism
- ATP + NH3 + Undecaprenyl-diphospho-N-acetylmuramoyl-(N-acetylglucosamine)-L-alanyl-D-glutamyl-L-lysyl-D-alanyl-D-alanine -> ADP + Phosphate + H+ + Undecaprenyl-diphospho-N-acetylmuramoyl-(N-acetylglucosamine)-L-alanyl-D-glutaminyl-L-lysyl-D-alanyl-D-alanine in the cytosol. Undecaprenyl-diphospho-N-acetylmuramoyl-(N-acetylglucosamine)- (EC 6.3.1.2), encoded by AT699_RS13395.

Aminobenzoate degradation
- H2O + Benzamide -> NH3 + Benzoate in the cytosol. Acylamide aminohydrolase (EC 3.5.1.4), encoded by AT699_RS15780 and AT699_RS01910 and AT699_RS28205.

superoxide radicals degradation
- 2 H+ + 2 O2- -> O2 + H2O2 in the cytosol. Superoxide:superoxide oxidoreductase (EC 1.15.1.1), encoded by AT699_RS26780 or AT699_RS19390 or AT699_RS16250.

superpathway of chorismate metabolism
- H2O + GTP -> Formate + H+ + 7,8-Dihydroneopterin 3'-triphosphate in the cytosol. GTP 7,8-8,9-dihydrolase (EC 3.5.4.16), encoded by AT699_RS15405 or AT699_RS08480.
- 1-4-Dihydroxy-2-naphthoate + Farnesylfarnesylgeraniol -> CO2 + PPi + 2-Demethylmenaquinol 8 in the cytosol. 1,4-dihydroxy-2-naphthoate octaprenyltransferase (EC 2.5.1.74), no gene assigned.

choline-O-sulfate degradation
- H2O + Choline sulfate -> Sulfate + H+ + Choline in the cytosol. Choline sulfate sulfohydrolase (EC 3.1.6.6), encoded by AT699_RS18045.

TCA cycle VII (acetate-producers)
- L-Malate + Ubiquinone-8 -> Oxaloacetate + Ubiquinol-8 in the cytosol. FAD-dependent malate dehydrogenase (EC 1.1.5.4, 1.1.99.16), encoded by AT699_RS14390.

Dioxin degradation
- NADH + O2 + 2 H+ + SALC -> H2O + NAD + CO2 + Catechol in the cytosol. salicylate,NADH:oxygen oxidoreductase (1-hydroxylating, decarboxylating) (EC 1.14.13.1), encoded by AT699_RS16370.

Oxidoreduction of electron transfer metabolites
- NADH [cytosol] + 4.5 H+ [cytosol] + Ubiquinone-8 [cytosol] <-> NAD [cytosol] + 3.5 H+ [extracellular space] + Ubiquinol-8 [cytosol]. NADH dehydrogenase (ubiquinone-8 & 3.5 protons) (EC 1.6.5.3), encoded by AT699_RS06795 and AT699_RS06820 and AT699_RS06855 and AT699_RS06790 and AT699_RS06840 and AT699_RS06800 and AT699_RS06830 and AT699_RS06850 and AT699_RS06810 and AT699_RS06815 and AT699_RS06825 and AT699_RS06845 and AT699_RS06805 and AT699_RS06835.

rubber biosynthesis
- Isopentenyldiphosphate + Farnesyldiphosphate -> PPi + H+ + trans,trans,cis-Geranylgeranyl diphosphate in the cytosol. Farnesyl diphosphate:Isopentenyl diphosphate farnesyl cistransferase (EC 2.5.1.-), encoded by AT699_RS12330.

Alanine and Aspartate Metabolism
- H2O + FAD + H+ + D-Alanine <-> NH3 + Pyruvate + FADH2 in the cytosol. D-Amino acid dehydrogenase (EC 1.4.99.1), encoded by AT699_RS09735 and AT699_RS22975 and AT699_RS12865 and AT699_RS02810 and AT699_RS13760 and AT699_RS20090.

Lipids
- NADH + H+ + (2E)-Hexadecenoyl-CoA -> NAD + Palmitoyl-CoA in the cytosol. acyl-CoA dehydrogenase (hexadecanoyl-CoA), encoded by AT699_RS07860 and AT699_RS15075.

L-idonate degradation
- NADP + L-Idonate <-> NADPH + H+ + 5-Dehydrogluconate in the cytosol. L-Idonate:NADP oxidoreductase (EC 1.1.1.128, 1.1.1.264), encoded by AT699_RS02555.
- NAD + L-Idonate <-> NADH + H+ + 5-Dehydrogluconate in the cytosol. L-Idonate:NAD oxidoreductase (EC 1.1.1.264, 1.1.1.366), encoded by AT699_RS02555.

ATP biosynthesis
- ADP [cytosol] + Phosphate [cytosol] + 4 H+ [extracellular space] <-> H2O [cytosol] + ATP [cytosol] + 3 H+ [cytosol]. F(1)-ATPase (EC 3.6.3.14, 7.1.2.2), encoded by AT699_RS02010 and AT699_RS02020 and AT699_RS02000 and AT699_RS01980 and AT699_RS02005 and AT699_RS02015.

adenosylcobalamin biosynthesis II (aerobic)
- S-Adenosyl-L-methionine + UroporphyrinogenIII <-> S-Adenosyl-homocysteine + H+ + Precorrin 1 in the cytosol. S-adenosyl-L-methionine:uroporphyrinogen-III C-methyltransferase (EC 2.1.1.107), encoded by AT699_RS24585.
- S-Adenosyl-L-methionine + Precorrin 1 <-> S-Adenosyl-homocysteine + Precorrin 2 in the cytosol. S-adenosyl-L-methionine:precorrin-1 C-methyltransferase (EC 2.1.1.107), encoded by AT699_RS24585.

superpathway of methylglyoxal degradation
- D-Lactate + Ubiquinone-8 -> Pyruvate + Ubiquinol-8 in the cytosol. D-lactate dehydrogenase (EC 1.1.-.-, 1.1.2.4, 1.1.5.-), encoded by AT699_RS18030.

aerobic respiration I (cytochrome c)
- NADH + H+ + Ubiquinone-8 -> NAD + Ubiquinol-8 in the cytosol. dihydronicotinamide adenine dinucleotide-coenzyme Q reductase (EC 1.6.5.2, 1.6.5.3, 1.6.5.9), encoded by AT699_RS26280.
- Succinate + Ubiquinone-8 <-> Fumarate + Ubiquinol-8 in the cytosol. fumarate reductase complex (i.e. FRD, involved in anaerobic respiration, repressed in aerobic respiration) (EC 1.3.5.1, 1.3.99.1), encoded by AT699_RS07585 or (AT699_RS07575 and AT699_RS07580) or (AT699_RS07585 and AT699_RS07590).

ophiobolin F biosynthesis
- Isopentenyldiphosphate + Geranylgeranyl diphosphate -> PPi + H+ + pendp in the cytosol. geranylgeranyl-diphosphate:isopentenyl-diphosphate transtransferase (EC 2.5.1.81), encoded by AT699_RS28810.

enterobacterial common antigen biosynthesis
- UDP-N-acetylglucosamine + Undecaprenylphosphate <-> UMP + Undecaprenyl diphospho N-acetyl-glucosamine in the cytosol. UDP-N-acetyl-D-glucosamine:undecaprenyl-phosphate N-acetyl-D-glucosamine phosphotransferase (EC 2.7.8.33), encoded by AT699_RS26675.

Quinone Biosynthesis
- Isopentenyldiphosphate + pendp -> PPi + H+ + all-trans-Hexaprenyl diphosphate in the cytosol. PPTT (EC 2.5.1.-, 2.5.1.33), encoded by AT699_RS28810.

Selenocompound metabolism
- H2O + ATP + Selenide <-> Phosphate + AMP + 2 H+ + Selenophosphate in the cytosol. ATP:selenide, water phosphotransferase (EC 2.7.9.3), encoded by AT699_RS01765.

pyruvate fermentation to hexanol (engineered)
- NADH + H+ + (2E)-Hexenoyl-CoA -> NAD + Hexanoyl-CoA in the cytosol. trans-2-hexenoyl-CoA  reductase (NAD+) (EC 1.3.1.44), encoded by AT699_RS07860 and AT699_RS15075.

long-chain fatty acid activation
- ATP + CoA + ocdca -> PPi + AMP + H+ + strcoa in the cytosol. acyl-coenzyme A ligase (EC 6.2.1.3), encoded by AT699_RS24050 and AT699_RS28020 and AT699_RS04830 and AT699_RS04455 and AT699_RS14800 and AT699_RS08665 and AT699_RS11365 and AT699_RS18415 and AT699_RS04135 and AT699_RS00505 and AT699_RS23545 and AT699_RS11435 and AT699_RS29370 and AT699_RS26130 and AT699_RS21235 and AT699_RS21630 and AT699_RS23005 and AT699_RS16315 and AT699_RS23720 and AT699_RS20280.
- ATP + CoA + Myristic acid -> PPi + AMP + H+ + Myristoyl-CoA in the cytosol. acyl-coenzyme A ligase (EC 6.2.1.3), encoded by AT699_RS28020 and AT699_RS24050 and AT699_RS04830 and AT699_RS14800 and AT699_RS08665 and AT699_RS11365 and AT699_RS18415 and AT699_RS23545 and AT699_RS04135 and AT699_RS00505 and AT699_RS11435 and AT699_RS04455 and AT699_RS23720 and AT699_RS21235 and AT699_RS21630 and AT699_RS16315 and AT699_RS23005 and AT699_RS26130 and AT699_RS29370 and AT699_RS20280.

Methionine and cysteine metabolism
- Succinate + H+ + Cystathionine <-> L-Cysteine + O-Succinyl-L-homoserine in the cytosol. O-Succinyl-L-homoserine succinate-lyase (adding cysteine) (EC 2.5.1.48), encoded by AT699_RS16395.

L-valine degradation I
- FADH2 + Methacrylyl-CoA -> FAD + H+ + Isobutyryl-CoA in the cytosol. isobutyryl-CoA dehydrogenase (EC 1.3.8.-), encoded by AT699_RS12445 or (AT699_RS13375 and AT699_RS04470).

Valine, leucine, and isoleucine metabolism
- NAD + 3-Hydroxyisobutyrate <-> NADH + H+ + 3-Oxo-2-methylpropanoate in the cytosol. 3-Hydroxy-2-methylpropanoate:NAD+ oxidoreductase (EC 1.1.1.31), encoded by (AT699_RS12455 and AT699_RS22505 and AT699_RS23570) or (AT699_RS16295 and AT699_RS02175 and AT699_RS23245 and AT699_RS21600 and AT699_RS11215 and AT699_RS19440 and AT699_RS21610).

Carbon fixation pathways in prokaryotes
- Fumarate + FADH2 -> FAD + Succinate + H+ in the cytosol. Succinate:(acceptor) oxidoreductase (EC 1.3.99.1), encoded by AT699_RS07575 or AT699_RS07580 or (AT699_RS07585 and AT699_RS07590).

superpathway of cytosolic glycolysis (plants), pyruvate dehydrogenase and TCA cycle
- NAD + CoA + 2-Oxoglutarate <-> NADH + CO2 + Succinyl-CoA in the cytosol. 2-Oxoglutarate dehydrogenase complex (EC 1.2.1.M9, 1.2.4.2, 1.8.1.4), encoded by AT699_RS07655 or AT699_RS07665 or AT699_RS07660.

Channel-type facilitator
- H+ [extracellular space] + K+ [cytosol] <-> H+ [cytosol] + K+ [extracellular space]. potassium transport out via proton antiport (EC 2.A.37.-.-), encoded by AT699_RS28935 or AT699_RS28940.

Styrene degradation
- H2O + Acrylamide -> NH3 + Acrylate in the cytosol. AMID5 (EC 3.5.1.4), encoded by AT699_RS15780 and AT699_RS01910 and AT699_RS28205.

Carbohydrates and related molecules
- H+ + Tartrate -> CO2 + Glycerate in the cytosol. (R,R)-tartrate carboxy-lyase (D-glycerate-forming) (EC 4.1.1.73), encoded by AT699_RS09545 and AT699_RS22860.

Nucleotide Metabolism
- AMP + Triphosphate <-> ADP + PPi in the cytosol. adenylate kinase (Inorganic triphosphate), encoded by AT699_RS19435.

arsenic detoxification (mammals)
- Arsenite [cytosol] <-> Arsenite [extracellular space]. arsenite transporter via uniport, encoded by AT699_RS28435 and AT699_RS22560.

superpathway of histidine, purine, and pyrimidine biosynthesis
- S-Dihydroorotate + Ubiquinone-8 -> Orotate + Ubiquinol-8 in the cytosol. (S)-dihydroorotate:quinone oxidoreductase (EC 1.3.3.1, 1.3.5.2), encoded by AT699_RS05155.

Transport, Outer Membrane Porin
- K+ [extracellular space] <-> K+ [cytosol]. Potassium uptake (EC 1.A.1.-.-), encoded by AT699_RS23325 and AT699_RS20855.

Respiration
- NADP + H+ + Reducedferredoxin <-> NADPH + Oxidizedferredoxin in the cytosol. Ferredoxin:NADP+ oxidoreductase (EC 1.18.1.2), encoded by AT699_RS07065 and AT699_RS13455.

Alternate Carbon
- S-Adenosyl-L-methionine + trans-Aconitate <-> S-Adenosyl-homocysteine + (E)-3-(Methoxycarbonyl)pent-2-enedioate in the cytosol. S-adenosyl-L-methionine:(E)-prop-1-ene-1,2,3-tricarboxylate 2'-O-methyltransferase (EC 2.1.1.144), encoded by AT699_RS25520.

superpathway of purine nucleotides de novo biosynthesis II
- ATP + Formate + GAR -> ADP + Phosphate + H+ + N-Formyl-GAR in the cytosol. glycinamide ribonucleotide transformylase (EC 2.1.2.-), encoded by AT699_RS29125.

beta-alanine biosynthesis II
- ATP + CoA + Propionate <-> PPi + AMP + H+ + Propionyl-CoA in the cytosol. Propanoate:CoA ligase (AMP-forming) (EC 6.2.1.1, 6.2.1.17), encoded by AT699_RS07345.

Transport, periplasmatic
- Phosphoenolpyruvate [cytosol] + CELB [extracellular space] <-> Pyruvate [cytosol] + cellobiose 6-phoshate [cytosol]. cellobiose transport via PEP:Pyr PTS, encoded by AT699_RS25480.

Fatty acid activation
- ATP + CoA + octadecenoate -> PPi + AMP + Octadecenoyl-CoA in the cytosol. fatty-acid--CoA ligase (octadecenoate), encoded by AT699_RS28020 and AT699_RS24050 and AT699_RS04830 and AT699_RS14800 and AT699_RS08665 and AT699_RS11365 and AT699_RS18415 and AT699_RS23545 and AT699_RS04135 and AT699_RS00505 and AT699_RS11435 and AT699_RS04455 and AT699_RS16315 and AT699_RS21235 and AT699_RS21630 and AT699_RS23005 and AT699_RS23720 and AT699_RS26130 and AT699_RS29370 and AT699_RS20280.

Threonine and Lysine Metabolism
- NADPH + NH3 + 2 H+ + tetrahydrodipicolinate -> NADP + meso-2,6-Diaminopimelate in the cytosol. diaminopimelate dehydrogenase, no gene assigned.

L-lysine biosynthesis I
- Pyruvate + L-Aspartate4-semialdehyde -> 2 H2O + H+ + Dihydrodipicolinate in the cytosol. L-Aspartate-4-semialdehyde hydro-lyase (adding pyruvate and cyclizing) (EC 4.2.1.52), no gene assigned.

Fatty acid synthesis
- 15 NADPH + Acetyl-CoA + 22 H+ + 8 Malonyl-CoA -> 7 H2O + 15 NADP + 9 CoA + 8 CO2 + octadecenoate in the cytosol. b-ketoacyl synthetase (n-C18:1), no gene assigned.